# Flagellar assembly - Bacillus subtilis BSn5
KEGG pathway bsn02040
Organism: Bacillus subtilis BSn5 (Prokaryotes > Bacteria > Bacilli > Bacillus)
The steps and any description are KEGG's general ones. This genome's genes are matched to them by orthology.
Only part of this genome's gene assignments is listed here.
Class: Cellular Processes > Cell motility

## Genes
- flgB (BSn5_20200): flagellar basal-body rod protein FlgB [K02387]
- flgC (BSn5_20205): flagellar basal-body rod protein FlgC [K02388]
- flgD (BSn5_20250): flagellar basal-body rod modification protein FlgD [K02389]
- flgG (BSn5_20255): flagellar hook protein FlgE [K02390]
- flgK (BSn5_08630): flagellar hook-associated protein 1 [K02396]
- flgL (BSn5_08625): flagellar hook-associated protein 3 FlgL [K02397]
- BSn5_08640: anti-sigma factor repressor of sigma(D)-dependent transcription [K02398]
- flhA (BSn5_20310): flagellar biosynthesis protein FlhA [K02400]
- flhB (BSn5_20305): flagellar biosynthesis protein FlhB [K02401]
- fliD (BSn5_08595): flagellar hook-associated protein 2 [K02407]
- fliE (BSn5_20210): flagellar hook-basal body complex protein FliE [K02408]
- fliF (BSn5_20215): flagellar M-ring protein FliF [K02409]
- fliG (BSn5_20220): flagellar motor switch protein FliG [K02410]
- fliH (BSn5_20225): flagellar assembly protein FliH [K02411]
- fliI (BSn5_20230): flagellum-specific ATP synthase [K02412; EC 7.4.2.8]
- fliJ (BSn5_20235): flagellar protein FliJ [K02413]
- fliL (BSn5_20265): flagellar protein FliL [K02415]
- fliM (BSn5_20270): flagellar motor switch protein FliM [K02416]
- BSn5_20275: flagellar motor switch protein [K02417]
- fliP (BSn5_20290): flagellar biosynthesis protein FliP [K02419]
- fliQ (BSn5_20295): flagellar biosynthesis protein FliQ [K02420]
- fliR (BSn5_20300): flagellar biosynthesis protein FliR [K02421]
- fliS (BSn5_08590): flagellar secretion chaperone FliS [K02422]
- BSn5_13400: cystine ABC transporter (substrate-binding lipoprotein) [K02424]
- BSn5_03155: RNA polymerase sigma factor RpoD [K03086]
- BSn5_08035: RNA polymerase sigma-54 factor (sigma-L) [K03092]
